Porphyrin and chlorophyll metabolism in Lactobacillus delbrueckii subsp. lactis
Subsystem of Lactobacillus delbrueckii subsp. lactis strain KCCM 34717 (Tjmoutinho/Lactobacillus), a genome-scale metabolic model of Lactobacillus delbrueckii subsp. lactis. It holds 16 reactions and 2 genes.
The model file names no subsystems; reactions are grouped by the subsystem or pathway that their identifiers have in BiGG, VMH, KEGG or MetaCyc, so a group may be only a fragment of its pathway.

reaction | equation | compartment | EC | gene rule | PMID
rxn06979_c: cobyrinate:L-glutamine amido-ligase (ADP-forming) | 2 H2O + 2 ATP + 2 L-Glutamine + Cobyrinate <=> 2 ADP + 2 Phosphate + 2 L-Glutamate + 2 H+ + Cob(II)yrinate diamide | cytosol | 6.3.5.11 | 29397_._15_._peg_._1628 | -
rxn06937_c: L-Glutamate:tRNA(Glu) ligase (AMP-forming) | ATP + L-Glutamate + tRNA-Glu => PPi + AMP + H+ + L-Glutamyl-tRNA-Glu | cytosol | 6.1.1.17, 6.1.1.24 | 29397_._15_._peg_._180 | -
rxn00056_c: Fe(II):oxygen oxidoreductase | 2 H2O + 4 fe3 => O2 + 4 H+ + 4 Fe2+ | cytosol | 1.16.3.1 | - | -
rxn02056_c: S-Adenosyl-L-methionine:uroporphyrin-III C-methyltransferase | Sirohydrochlorin + Fe2+ => 2 H+ + Siroheme | cytosol | 4.99.1.4 | - | -
rxn00224_c: protoheme ferro-lyase (protoporphyrin-forming) | Heme + 2 H+ => Protoporphyrin + Fe2+ | cytosol | 4.99.1.1 | - | -
rxn02304_c: Protoporphyrinogen-IX:oxygen oxidoreductase | 6 H2O + 2 Protoporphyrin => 3 O2 + 2 ProtoporphyrinogenIX | cytosol | 1.3.3.4 | - | -
rxn02303_c: Coproporphyrinogen:oxygen oxidoreductase(decarboxylating) | 2 H2O + 2 CO2 + ProtoporphyrinogenIX => O2 + 2 H+ + CoproporphyrinogenIII | cytosol | 1.3.3.3 | - | -
rxn02288_c: Uroporphyrinogen-III carboxy-lyase | 4 CO2 + CoproporphyrinogenIII => 4 H+ + UroporphyrinogenIII | cytosol | 4.1.1.37 | - | -
rxn02287_c: S-Adenosyl-L-methionine:uroporphyrin-III C-methyltransferase | 2 S-Adenosyl-L-methionine + UroporphyrinogenIII => 2 S-Adenosyl-homocysteine + H+ + Precorrin 2 | cytosol | 2.1.1.107 | - | -
rxn02774_c: S-Adenosyl-L-methionine:uroporphyrin-III C-methyltransferase | NAD + Precorrin 2 => NADH + 2 H+ + Sirohydrochlorin | cytosol | 1.3.1.76 | - | -
rxn02897_c: Nicotinate-nucleotide:dimethylbenzimidazole phospho-D-ribosyltransferase | Nicotinate ribonucleotide + Dimethylbenzimidazole => H+ + Niacin + alpha-Ribazole 5'-phosphate | cytosol | 2.4.2.21 | - | -
rxn03150_c: alpha-ribazole 5-phosphate phosphatase | H2O + alpha-Ribazole 5'-phosphate => Phosphate + alpha-Ribazole | cytosol | 3.1.3.73 | - | -
rxn03538_c: Adenosylcobalamin 5'-phosphate synthase | alpha-Ribazole + Adenosylcobinamide-GDP => H+ + GMP + Calomide | cytosol | 2.7.8.26 | - | -
rxn05029_c: ATP:cobinamide Cobeta-adenosyltransferase | ATP + H+ + Cobinamide => Triphosphate + Adenosyl cobinamide | cytosol | 2.5.1.17 | - | -
rxn03536_c: Adenosyl cobinamide kinase | ATP + Adenosyl cobinamide => ADP + H+ + Adenosyl cobinamide phosphate | cytosol | 2.7.1.156 | - | -
rxn03537_c: Adenosyl cobinamide phosphate guanyltransferase | GTP + Adenosyl cobinamide phosphate => PPi + H+ + Adenosylcobinamide-GDP | cytosol | 2.7.7.62 | - | -